AGORA2 Bacillus mycoides CER074: Reactions with no subsystem
Organism: Bacillus mycoides CER074
30 reactions and 73 genes.

1. ATP synthase (four protons for one ATP), EC 3.6.3.14
   ADP [cytosol] + 4 H+ [extracellular space] + phosphate [cytosol] → ATP [cytosol] + H2O [cytosol] + 3 H+ [cytosol]
   Genes: unknown gene and IEY_RS01340 and IEY_RS01325 and (IEY_RS01305 or IEY_RS22405 or IEY_RS03975 or IEY_RS11095) and IEY_RS01335 and (IEY_RS01345 or WP_002016279.1) and unknown gene and IEY_RS01330 and unknown gene

2. cytochrome oxidase bd (ubiquinol-8: 2 protons), EC 1.10.3.14
   2 H+ [cytosol] + 0.5 O2 [cytosol] + Ubiquinol-8 [cytosol] → H2O [cytosol] + 2 H+ [extracellular space] + Ubiquinone-8 [cytosol]
   Genes: 1053199.3.345_19.peg or 1053199.3.346_17.peg or 1053199.3.3681_19.peg or 1053199.3.3682_17.peg or 1053199.3.750_19.peg or 1053199.3.751_17.peg

3. menaquinol oxidase (7:2 protons), EC 1.10.3.12
   4 H+ [cytosol] + Menaquinol 7 [cytosol] + 0.5 O2 [cytosol] → H2O [cytosol] + 4 H+ [extracellular space] + Menaquinone 7 [cytosol]
   Genes: IEY_RS23765 and IEY_RS23770 and IEY_RS23775 and IEY_RS23780

4. Cytochrome-c reductase (menaquinol 7: 3 protons), EC 1.10.2.2
   2 Ferricytochrome c [cytosol] + H+ [cytosol] + Menaquinol 7 [cytosol] ⇌ 2 Ferrocytochrome C [cytosol] + 3 H+ [extracellular space] + Menaquinone 7 [cytosol]
   Genes: IEY_RS19655 and IEY_RS19665 and IEY_RS19660

5. cytochrome-c oxidase (2 protons), EC 1.9.3.1
   2 Ferrocytochrome C + 2 H+ + 0.5 O2 → 2 Ferricytochrome c + H2O  (cytosol)
   Genes: IEY_RS08000 or IEY_RS08015 or IEY_RS08005 or IEY_RS08010

6. cytochrome-c oxidase (H+/e- = 2), EC 1.9.3.1
   2 Ferrocytochrome C [cytosol] + 6 H+ [cytosol] + 0.5 O2 [cytosol] → 2 Ferricytochrome c [cytosol] + H2O [cytosol] + 4 H+ [extracellular space]
   Genes: IEY_RS08010 and IEY_RS08005 and IEY_RS08015 and IEY_RS08000

7. FMNH2-dependent monooxygenase, EC 1.14.14.5
   Reduced FMN + Isethionic acid + O2 → FMN + glycolaldehyde + H2O + H+ + Sulfite  (cytosol)
   Genes: WP_003189675.1 or IEY_RS13290

8. FMNH2-dependent monooxygenase (methanesulfonate), EC 1.14.14.34, 1.14.14.5, 1.14.14.
   Reduced FMN + methanesulfonate + O2 → formaldehyde + FMN + H2O + H+ + Sulfite  (cytosol)
   Genes: IEY_RS13290 or WP_003189675.1

9. FMNH2-dependent monooxygenase (ethanesulfonate)
   ethanesulfonate + Reduced FMN + O2 → Acetaldehyde + FMN + H2O + H+ + Sulfite  (cytosol)
   Genes: IEY_RS13290 or WP_003189675.1

10. FMNH2-dependent monooxygenase (butanesulfonate), EC 1.14.14.5
   butanesulfonate + Reduced FMN + O2 → Butanal + FMN + H2O + H+ + Sulfite  (cytosol)
   Genes: IEY_RS13290 or WP_003189675.1

11. FMN-dependent monooxygenase (hexanesulfonate)
   Reduced FMN + hexanesulfonate + O2 → FMN + H2O + H+ + hexanal + Sulfite  (cytosol)
   Genes: WP_003189675.1 or IEY_RS13290

12. FMNH2-dependent monooxygenase (sulfoacetate)
   Reduced FMN + O2 + sulfoacetate → FMN + glyoxylate + H2O + H+ + Sulfite  (cytosol)
   Genes: IEY_RS13290 or WP_003189675.1

13. Fe2 NAD oxidoreductase
   2 Fe2+ + H+ + NAD+ ⇌ 2 Fe3+ + NADH  (cytosol)
   Genes: IEY_RS17560 or IEY_RS02475

14. bio1
   0.0079397 10-Formyltetrahydrofolate + 0.0079397 2-Demethylmenaquinone 8 + 0.0079397 5-Methyltetrahydrofolate + 0.0079397 acyl carrier protein + 0.0018061 Peptidoglycan polymer (n subunits) + 0.0079397 Adenosylcobalamin + 0.0018061 Anteisoheptadecanoyllipoteichoic acid (n=24), linked, unsubstituted + 0.0018061 Anteisoheptadecanoyllipoteichoic acid (n=24), linked, N-acetyl-D-glucosamine + 0.0018061 Anteisoheptadecanoyllipoteichoic acid (n=24), linked, D-alanine substituted + 0.0018061 Anteisoheptadecanoyllipoteichoic acid (n=24), linked, glucose substituted + 0.26756 L-alanine + 0.0079397 S-Adenosyl-L-methionine + 0.1934 L-arginine + 0.14833 L-asparagine + 0.14833 L-aspartate + 41.2914 ATP + 0.0079397 calcium(2+) + 0.0079397 Chloride + 0.0085871 cardiolipin (tetraoctadecanoyl, n-C18:0) + 0.0085871 cardiolipin (14-methyl-hexadecanoyl, anteiso-C17) + 0.0085871 cardiolipin (15-methyl-hexadecanoyl, iso-C17) + 0.0079397 CoA + 0.0079397 Co2+ + 0.026124 CTP + 0.0079397 Cu2+ + 0.056954 L-cysteine + 0.017282 dATP + 0.0095952 dCTP + 0.0095952 dGTP + DNA replication + 0.017282 dTTP + 0.0079397 FAD + 0.0079397 Fe2+ + 0.0079397 Fe3+ + 0.261 L-glutamine + 0.261 L-glutamate + 0.40933 Glycine + 0.0018061 glycerol teichoic acid (n=45), linked, unsubstituted + 0.0018061 glycerol teichoic acid (n=45), linked, D-ala substituted + 0.0018061 glycerol teichoic acid (n=45), linked, glucose substituted + 0.0079397 Reduced glutathione + 0.042403 GTP + 41.257 H+ + 0.081948 L-histidine + 0.0018061 Isoheptadecanoyllipoteichoic acid (n=24), linked, unsubstituted + 0.0018061 Isoheptadecanoyllipoteichoic acid (n=24), linked, N-acetyl-D-glucosamine + 0.0018061 Isoheptadecanoyllipoteichoic acid (n=24), linked, D-alanine substituted + 0.0018061 Isoheptadecanoyllipoteichoic acid (n=24), linked, glucose substituted + 0.27043 L-isoleucine + 0.0079397 potassium + 0.34746 L-leucine + 0.3237 L-lysine + 0.1135 L-methionine + 0.0079397 magnesium + 0.0079397 Mn2+ + 0.0079397 Menaquinone 8 + 0.0079397 NAD+ + 0.0079397 NADP+ + 0.0085871 phosphatidylethanolamine (dioctadecanoyl, n-C18:0) + 0.0085871 Phosphatidylethanolamine (14-methyl-hexadecanoyl, anteiso-C17) + 0.0085871 Phosphatidylethanolamine (15-methyl-hexadecanoyl, iso-C17) + 0.0085871 Phosphatidylglycerol (dioctadecanoyl, n-C18:0) + 0.0085871 Phosphatidylglycerol (14-methyl-hexadecanoyl, anteiso-C17) + 0.0085871 Phosphatidylglycerol (15-methyl-hexadecanoyl, iso-C17) + 0.17619 L-phenylalanine + 0.0079397 Protoheme + 0.16103 L-proline + Protein biosynthesis + 0.0079397 Putrescine + 0.0079397 Pyridoxal 5-phosphate + 0.0079397 Ubiquinone-8 + 0.0079397 Riboflavin + RNA transcription + 0.21675 L-serine + 0.0079397 Siroheme + 0.0079397 sulfate + 0.0079397 Spermidine + 0.0018061 Stearoyllipoteichoic acid (n=24), linked, unsubstituted + 0.0018061 Stearoyllipoteichoic acid (n=24), linked, N-acetyl-D-glucosamine + 0.0018061 Stearoyllipoteichoic acid (n=24), linked, D-alanine substituted + 0.0018061 Stearoyllipoteichoic acid (n=24), linked, glucose substituted + 0.0018061 minor teichoic acid (acetylgalactosamine glucose phosphate, n=30) + 0.0079397 5,6,7,8-Tetrahydrofolate + 0.0079397 Thiamine diphosphate + 0.18684 L-threonine + 0.054496 L-tryptophan + 0.11104 L-tyrosine + 0.0018061 Undecaprenyl diphosphate + 0.001806 UDP-D-glucuronate + 0.028225 UTP + 0.30772 L-valine + 0.0079397 Zinc → 0.0072242 Peptidoglycan polymer (n-1 subunits) + 41.257 ADP + 0.0079397 apoprotein + Produced biomass + 0.0079397 Cobinamide + 0.0079397 5,6-Dimethylbenzimidazole + 45.354 H2O + 41.2491 phosphate + 0.1849 Diphosphate  (cytosol)

15. flavin reductase (NAD), EC 1.5.1.36, 1.5.1.41
   H+ + NADH + Riboflavin → NAD+ + Reduced riboflavin  (cytosol)
   Genes: IEY_RS06790

16. frdo, EC 1.18.1.2
   Reduced ferredoxin + NADP+ → Oxidized ferredoxin + H+ + NADPH  (cytosol)
   Genes: WP_002124939.1

17. hydrogenase (ubiquinone-8: 2 protons), EC 1.12.99.6
   Hydrogen [cytosol] + 2 H+ [cytosol] + Ubiquinone-8 [cytosol] → 2 H+ [extracellular space] + Ubiquinol-8 [cytosol]
   Genes: unknown genes and (IEY_RS01755 or WP_002126904.1 or IEY_RS03795 or IEY_RS17890 or WP_002129965.1 or WP_002129584.1)

18. NADH dehydrogenase (ubiquinone-8 ), EC 1.6.5.3
   H+ + NADH + Ubiquinone-8 → NAD+ + Ubiquinol-8  (cytosol)
   Genes: IEY_RS03065 or WP_002015890.1 or WP_002034728.1 or WP_002067919.1 or WP_002128916.1 or IEY_RS02390 or WP_002126016.1 or IEY_RS03125 or IEY_RS21095

19. NADH dehydrogenase (ubiquinone-8 & 3.5 protons), EC 1.6.5.3
   4.5 H+ [cytosol] + NADH [cytosol] + Ubiquinone-8 [cytosol] → 3.5 H+ [extracellular space] + NAD+ [cytosol] + Ubiquinol-8 [cytosol]
   Genes: (IEY_RS17495 or WP_002126024.1) or (IEY_RS01415 and IEY_RS01405 and IEY_RS01420 and IEY_RS01385 and IEY_RS01410 and IEY_RS01390 and IEY_RS01365 and IEY_RS01400 and unknown gene and IEY_RS01380 and IEY_RS01370 and IEY_RS01395 and unknown genes

20. NADH dehydrogenase (demethylmenaquinone-8 & 2.8 protons), EC 1.6.5.3
   2-Demethylmenaquinone 8 [cytosol] + 3.8 H+ [cytosol] + NADH [cytosol] → 2-Demethylmenaquinol 8 [cytosol] + 2.8 H+ [extracellular space] + NAD+ [cytosol]
   Genes: IEY_RS17495 or WP_002126024.1

21. NADH dehydrogenase (demethylmenaquinone-8 & 0 protons), EC 1.6.5.3
   2-Demethylmenaquinone 8 + H+ + NADH → 2-Demethylmenaquinol 8 + NAD+  (cytosol)
   Genes: IEY_RS03065 or WP_002015890.1 or WP_002034728.1 or WP_002067919.1 or WP_002128916.1 or IEY_RS02390 or WP_002126016.1 or IEY_RS03125 or IEY_RS21095

22. Nitrate reductase (Ubiquinol-8), EC 1.7.99.4
   2 H+ [cytosol] + Nitrate [cytosol] + Ubiquinol-8 [cytosol] → H2O [cytosol] + 2 H+ [extracellular space] + Nitrite [cytosol] + Ubiquinone-8 [cytosol]
   Genes: 1053199.3.3500_3.peg or 1053199.3.3501_4.peg or 1053199.3.3502_2.peg or 1053199.3.3503_1.peg

23. nitrite Reductase (NADH), EC 1.7.1.15
   5 H+ + 3 NADH + Nitrite → 2 H2O + 3 NAD+ + Ammonium  (cytosol)
   Genes: 1053199.3.3484_49.peg or 1053199.3.3485_52.peg

24. Nitrite reductase (NADP), EC 1.7.1.4
   5 H+ + 3 NADPH + Nitrite → 2 H2O + 3 NADP+ + Ammonium  (cytosol)
   Genes: 1053199.3.3484_49.peg or 1053199.3.3485_52.peg

25. sn-glycerol 3-phosphate:quinone oxidoreductase
   Glycerol 3-phosphate + Chinone ⇌ Dihydroxyacetone phosphate + Hydroquinone  (cytosol)
   Genes: WP_002011813.1 or WP_002125759.1

26. Cytochrome oxidase, proton pump (Menaquinol), EC 1.10.3.12
   4 H+ [cytosol] + Menaquinol 8 [cytosol] + 0.5 O2 [cytosol] → H2O [cytosol] + 4 H+ [extracellular space] + Menaquinone 8 [cytosol]
   Genes: 1053199.3.1621_5.peg or 1053199.3.1622_6.peg or 1053199.3.1623_7.peg or 1053199.3.1624_8.peg

27. NADH dehydrogenase (menaquinone-8 & 0 protons), EC 1.6.5.3
   H+ + Menaquinone 8 + NADH → Menaquinol 8 + NAD+  (cytosol)
   Genes: IEY_RS03065 or WP_002015890.1 or WP_002034728.1 or WP_002067919.1 or WP_002128916.1 or IEY_RS02390 or IEY_RS21095 or IEY_RS03125 or WP_002126016.1

28. cytochrome oxidase bd (menaquinol-8: 2 protons), EC 1.10.3.12
   2 H+ [cytosol] + Menaquinol 8 [cytosol] + 0.5 O2 [cytosol] → H2O [cytosol] + 2 H+ [extracellular space] + Menaquinone 8 [cytosol]
   Genes: 1053199.3.345_19.peg or 1053199.3.346_17.peg or 1053199.3.3681_19.peg or 1053199.3.3682_17.peg or 1053199.3.750_19.peg or 1053199.3.751_17.peg

29. NADH dehydrogenase (menaquinone-8 & 2 protons), EC 1.6.5.3
   3 H+ [cytosol] + Menaquinone 8 [cytosol] + NADH [cytosol] → 2 H+ [extracellular space] + Menaquinol 8 [cytosol] + NAD+ [cytosol]
   Genes: WP_002126024.1 or IEY_RS17495

30. Nitrate reductase (Menaquinol-8), EC 1.7.99.4
   2 H+ [cytosol] + Menaquinol 8 [cytosol] + Nitrate [cytosol] → H2O [cytosol] + 2 H+ [extracellular space] + Menaquinone 8 [cytosol] + Nitrite [cytosol]
   Genes: 1053199.3.3500_3.peg or 1053199.3.3501_4.peg or 1053199.3.3502_2.peg or 1053199.3.3503_1.peg

Genes: IEY_RS01340, IEY_RS01325, IEY_RS01305, IEY_RS22405, IEY_RS03975, IEY_RS11095, IEY_RS01335, IEY_RS01345, WP_002016279.1, IEY_RS01330, IEY_RS08000, IEY_RS08015, IEY_RS08005, IEY_RS08010, IEY_RS19655, IEY_RS19665, IEY_RS19660, 1053199.3.1621_5.peg, 1053199.3.1622_6.peg, 1053199.3.1623_7.peg, 1053199.3.1624_8.peg, 1053199.3.345_19.peg, 1053199.3.346_17.peg, 1053199.3.3681_19.peg, 1053199.3.3682_17.peg, 1053199.3.750_19.peg, 1053199.3.751_17.peg, IEY_RS23765, IEY_RS23770, IEY_RS23775, IEY_RS23780, WP_003189675.1, IEY_RS13290, IEY_RS17560, IEY_RS02475, IEY_RS06790, WP_002124939.1, IEY_RS01755, WP_002126904.1, IEY_RS03795, IEY_RS17890, WP_002129965.1, WP_002129584.1, IEY_RS03065, WP_002015890.1, WP_002034728.1, WP_002067919.1, WP_002128916.1, IEY_RS02390, IEY_RS21095, IEY_RS03125, WP_002126016.1, IEY_RS17495, WP_002126024.1, IEY_RS01415, IEY_RS01405, IEY_RS01420, IEY_RS01385, IEY_RS01410, IEY_RS01390, IEY_RS01365, IEY_RS01400, IEY_RS01380, IEY_RS01370, IEY_RS01395, 1053199.3.3500_3.peg, 1053199.3.3501_4.peg, 1053199.3.3502_2.peg, 1053199.3.3503_1.peg, 1053199.3.3484_49.peg, 1053199.3.3485_52.peg, WP_002011813.1, WP_002125759.1